Carbon fixation in photosynthetic organisms - Lysinibacillus sp. 2017
KEGG pathway lyz00710
Organism: Lysinibacillus sp. 2017 (Prokaryotes > Bacteria > Bacilli > Lysinibacillus)
Genes are placed on KEGG's reference pathway by orthology. The organism may not use every step.
Class: Metabolism > Energy metabolism

## Reductive pentose phosphate cycle (Calvin cycle) (module M00165, partly present)
(1) CO2 + D-Ribulose 1,5-bisphosphate => 3-Phospho-D-glycerate. Reaction R00024. No gene is listed for this step.
(2) 3-Phospho-D-glycerate => 3-Phospho-D-glyceroyl phosphate. ATP + 3-Phospho-D-glycerate <=> ADP + 3-Phospho-D-glyceroyl phosphate (R01512, EC 2.7.2.3). Catalysed by phosphoglycerate kinase: pgk (DCE79_15045).
(3) 3-Phospho-D-glyceroyl phosphate => D-Glyceraldehyde 3-phosphate. D-Glyceraldehyde 3-phosphate + Orthophosphate + NAD+ <=> 3-Phospho-D-glyceroyl phosphate + NADH + H+ (R01061, EC 1.2.1.12, 1.2.1.59). Catalysed by glyceraldehyde 3-phosphate dehydrogenase (phosphorylating): gap (DCE79_15050); glyceraldehyde-3-phosphate dehydrogenase (NAD(P)+) (phosphorylating): DCE79_13250. Alternatively: D-Glyceraldehyde 3-phosphate + Orthophosphate + NADP+ <=> 3-Phospho-D-glyceroyl phosphate + NADPH + H+ (R01063, EC 1.2.1.59). Catalysed by glyceraldehyde-3-phosphate dehydrogenase (NAD(P)+) (phosphorylating): DCE79_13250.
(4) D-Glyceraldehyde 3-phosphate <=> Glycerone phosphate (R01015, EC 5.3.1.1). Catalysed by triosephosphate isomerase (TIM): DCE79_15040.
(5) D-Glyceraldehyde 3-phosphate + Glycerone phosphate => D-Fructose 1,6-bisphosphate. D-Fructose 1,6-bisphosphate <=> Glycerone phosphate + D-Glyceraldehyde 3-phosphate (R01068, EC 4.1.2.13). Catalysed by fructose-bisphosphate aldolase, class II: DCE79_02275.
(6) D-Fructose 1,6-bisphosphate => D-Fructose 6-phosphate. D-Fructose 1,6-bisphosphate + H2O <=> D-Fructose 6-phosphate + Orthophosphate (R00762, EC 3.1.3.11). Catalysed by fructose-1,6-bisphosphatase II: glpX (DCE79_02290).
(7) D-Fructose 6-phosphate + D-Glyceraldehyde 3-phosphate <=> D-Erythrose 4-phosphate + D-Xylulose 5-phosphate (R01067, EC 2.2.1.1). Catalysed by transketolase: tkt (DCE79_12105).
(8) D-Erythrose 4-phosphate + Glycerone phosphate => Sedoheptulose 1,7-bisphosphate. Sedoheptulose 1,7-bisphosphate <=> Glycerone phosphate + D-Erythrose 4-phosphate (R01829, EC 4.1.2.13). Catalysed by fructose-bisphosphate aldolase, class II: DCE79_02275.
(9) From the product of step 7: D-Erythrose 4-phosphate + D-Fructose 6-phosphate => Sedoheptulose 7-phosphate + D-Glyceraldehyde 3-phosphate. Sedoheptulose 7-phosphate + D-Glyceraldehyde 3-phosphate <=> D-Erythrose 4-phosphate + D-Fructose 6-phosphate (R08575, EC 2.2.1.2). Catalysed by transaldolase: fsa (DCE79_02280).
(10) From the product of step 8: Sedoheptulose 1,7-bisphosphate => Sedoheptulose 7-phosphate. Reaction R01845. No gene is listed for this step.
(11) Sedoheptulose 7-phosphate + D-Glyceraldehyde 3-phosphate <=> D-Ribose 5-phosphate + D-Xylulose 5-phosphate (R01641, EC 2.2.1.1). Catalysed by transketolase: tkt.
(12) D-Ribose 5-phosphate <=> D-Ribulose 5-phosphate (R01056, EC 5.3.1.6). Catalysed by ribose 5-phosphate isomerase B: rpiB (DCE79_02345).
(13) From the product of step 11: D-Xylulose 5-phosphate => D-Ribulose 5-phosphate. D-Ribulose 5-phosphate <=> D-Xylulose 5-phosphate (R01529, EC 5.1.3.1). Catalysed by ribulose-phosphate 3-epimerase: DCE79_04160.
(14) D-Ribulose 5-phosphate => D-Ribulose 1,5-bisphosphate. Reaction R01523. No gene is listed for this step.

## Further reactions
  Oxaloacetate => (S)-Malate. (S)-Malate + NAD+ <=> Oxaloacetate + NADH + H+ (R00342, EC 1.1.1.37). Catalysed by malate dehydrogenase: mdh (DCE79_07525), mdh (DCE79_13305).
  Oxaloacetate => Phosphoenolpyruvate. ATP + Oxaloacetate <=> ADP + Phosphoenolpyruvate + CO2 (R00341, EC 4.1.1.49). Catalysed by phosphoenolpyruvate carboxykinase (ATP): pckA (DCE79_13775).
